One subsystem of AGORA2 Salmonella enterica subsp enterica serovar Enteritidis str 638970 15, a genome-scale metabolic model of Salmonella enterica subsp enterica serovar Enteritidis str 638970 15, version 2.01: 127 reactions and 8 genes.

reaction | equation | compartment | EC | gene rule | PMID
10-methyl-trans-undec-2-enoyl-ACPNAD+ oxidoreductase (A-specific) | 10-methyl-trans-undec-2-enoyl-ACP + proton + Nicotinamide adenine dinucleotide - reduced -> 10-methyl-undecanoyl-ACP + Nicotinamide adenine dinucleotide | cytosol | 1.3.1.9 | SEEE7015_RS32135 | -
10-methyl-undecanoyl-ACPmalonyl-[acyl-carrier-protein] C-acyltransferase (decarboxylating) | 10-methyl-undecanoyl-ACP + proton + Malonyl-[acyl-carrier protein] -> 12-methyl-3-oxo-tridecanoyl-ACP + acyl carrier protein + Carbon dioxide | cytosol | 2.3.1.41 | SEEE7015_RS37135 and SEEE7015_RS37115 | -
12-methyl-3-oxo-tridecanoyl-ACPNADP+ oxidoreductase | 12-methyl-3-oxo-tridecanoyl-ACP + proton + Nicotinamide adenine dinucleotide phosphate - reduced <-> 12-methyl-3-hydroxy-tridecanoyl-ACP + Nicotinamide adenine dinucleotide phosphate | cytosol | 1.1.1.100 | SEEE7015_RS37125 | -
Fatty-acyl-ACP synthase (n-C14:0ACP), reversed | acyl carrier protein + Carbon dioxide + Water + Myristoyl-ACP (n-C14:0ACP) + 2 Nicotinamide adenine dinucleotide phosphate -> Dodecanoyl-ACP (n-C12:0ACP) + 3 proton + Malonyl-[acyl-carrier protein] + 2 Nicotinamide adenine dinucleotide phosphate - reduced | cytosol | - | - | -
3-oxoacyl-[acyl-carrier-protein] synthase (n-C14:0) | Dodecanoyl-ACP (n-C12:0ACP) + proton + Malonyl-[acyl-carrier protein] -> 3-Oxotetradecanoyl-[acyl-carrier protein] + acyl carrier protein + Carbon dioxide | cytosol | 2.3.1.41 | (SEEE7015_RS37115 and SEEE7015_RS37135) or SEEE7015_RS40510 | -
3-oxoacyl-[acyl-carrier-protein] reductase (n-C14:0) | 3-Oxotetradecanoyl-[acyl-carrier protein] + proton + Nicotinamide adenine dinucleotide phosphate - reduced <-> (R)-3-Hydroxytetradecanoyl-[acyl-carrier protein] + Nicotinamide adenine dinucleotide phosphate | cytosol | 1.1.1.100 | SEEE7015_RS37125 | -
3-hydroxyacyl-[acyl-carrier-protein] dehydratase (n-C14:0) | (R)-3-Hydroxytetradecanoyl-[acyl-carrier protein] -> Water + trans-Tetradec-2-enoyl-[acyl-carrier protein] | cytosol | 4.2.1.59 | - | -
enoyl-[acyl-carrier-protein] reductase (NADH) (n-C14:0) | proton + Nicotinamide adenine dinucleotide - reduced + trans-Tetradec-2-enoyl-[acyl-carrier protein] -> Myristoyl-ACP (n-C14:0ACP) + Nicotinamide adenine dinucleotide | cytosol | 1.3.1.9 | SEEE7015_RS32135 | -
3-oxoacyl-[acyl-carrier-protein] synthase (n-C16:0) | proton + Malonyl-[acyl-carrier protein] + Myristoyl-ACP (n-C14:0ACP) -> 3-Oxohexadecanoyl-[acyl-carrier protein] + acyl carrier protein + Carbon dioxide | cytosol | 2.3.1.41 | (SEEE7015_RS37115 and SEEE7015_RS37135) or SEEE7015_RS40510 | -
3-oxoacyl-[acyl-carrier-protein] reductase (n-C16:0) | 3-Oxohexadecanoyl-[acyl-carrier protein] + proton + Nicotinamide adenine dinucleotide phosphate - reduced <-> R-3-hydroxypalmitoyl-[acyl-carrier protein] + Nicotinamide adenine dinucleotide phosphate | cytosol | 1.1.1.100 | SEEE7015_RS37125 | -
3-hydroxyacyl-[acyl-carrier-protein] dehydratase (n-C16:0) | R-3-hydroxypalmitoyl-[acyl-carrier protein] -> Water + trans-Hexadec-2-enoyl-[acyl-carrier protein] | cytosol | 4.2.1.59 | - | -
enoyl-[acyl-carrier-protein] reductase (NADH) (n-C16:0) | proton + Nicotinamide adenine dinucleotide - reduced + trans-Hexadec-2-enoyl-[acyl-carrier protein] -> Nicotinamide adenine dinucleotide + Palmitoyl-ACP (n-C16:0ACP) | cytosol | 1.3.1.9 | SEEE7015_RS32135 | -
3-oxoacyl-[acyl-carrier-protein] synthase (n-C18:0) | proton + Malonyl-[acyl-carrier protein] + Palmitoyl-ACP (n-C16:0ACP) -> 3-Oxooctadecanoyl-[acyl-carrier protein] + acyl carrier protein + Carbon dioxide | cytosol | 2.3.1.41 | SEEE7015_RS37135 and SEEE7015_RS37115 | -
3-oxoacyl-[acyl-carrier-protein] reductase (n-C18:0) | 3-Oxooctadecanoyl-[acyl-carrier protein] + proton + Nicotinamide adenine dinucleotide phosphate - reduced <-> (R)-3-Hydroxyoctadecanoyl-[acyl-carrier protein] + Nicotinamide adenine dinucleotide phosphate | cytosol | 1.1.1.100 | SEEE7015_RS37125 | -
3-hydroxyacyl-[acyl-carrier-protein] dehydratase (n-C18:0) | (R)-3-Hydroxyoctadecanoyl-[acyl-carrier protein] -> Water + trans-octadec-2-enoyl-[acyl-carrier protein] | cytosol | 4.2.1.59 | - | -
enoyl-[acyl-carrier-protein] reductase (NADH) (n-C18:0) | proton + Nicotinamide adenine dinucleotide - reduced + trans-octadec-2-enoyl-[acyl-carrier protein] -> Nicotinamide adenine dinucleotide + Octadecanoyl-ACP (n-C18:0ACP) | cytosol | 1.3.1.9 | SEEE7015_RS32135 | -
3-oxoacyl-[acyl-carrier-protein] synthase (n-C10:0) | proton + Malonyl-[acyl-carrier protein] + Octanoyl-ACP (n-C8:0ACP) -> 3-Oxodecanoyl-[acyl-carrier protein] + acyl carrier protein + Carbon dioxide | cytosol | 2.3.1.41 | (SEEE7015_RS37135 and SEEE7015_RS37115) or SEEE7015_RS40510 | -
3-oxoacyl-[acyl-carrier-protein] reductase (n-C10:0) | 3-Oxodecanoyl-[acyl-carrier protein] + proton + Nicotinamide adenine dinucleotide phosphate - reduced <-> (R)-3-Hydroxydecanoyl-[acyl-carrier protein] + Nicotinamide adenine dinucleotide phosphate | cytosol | 1.1.1.100 | SEEE7015_RS37125 | -
3-hydroxyacyl-[acyl-carrier-protein] dehydratase (n-C10:0) | (R)-3-Hydroxydecanoyl-[acyl-carrier protein] -> Water + trans-Dec-2-enoyl-[acyl-carrier protein] | cytosol | 4.2.1.59 | - | -
enoyl-[acyl-carrier-protein] reductase (NADH) (n-C10:0) | proton + Nicotinamide adenine dinucleotide - reduced + trans-Dec-2-enoyl-[acyl-carrier protein] -> Decanoyl-ACP (n-C10:0ACP) + Nicotinamide adenine dinucleotide | cytosol | 1.3.1.9 | SEEE7015_RS32135 | -
3-oxoacyl-[acyl-carrier-protein] synthase (n-C12:0) | Decanoyl-ACP (n-C10:0ACP) + proton + Malonyl-[acyl-carrier protein] -> 3-Oxododecanoyl-[acyl-carrier protein] + acyl carrier protein + Carbon dioxide | cytosol | 2.3.1.41 | (SEEE7015_RS37115 and SEEE7015_RS37135) or SEEE7015_RS40510 | -
3-oxoacyl-[acyl-carrier-protein] reductase (n-C12:0) | 3-Oxododecanoyl-[acyl-carrier protein] + proton + Nicotinamide adenine dinucleotide phosphate - reduced <-> (R)-3-Hydroxydodecanoyl-[acyl-carrier protein] + Nicotinamide adenine dinucleotide phosphate | cytosol | 1.1.1.100 | SEEE7015_RS37125 | -
3-hydroxyacyl-[acyl-carrier-protein] dehydratase (n-C12:0) | (R)-3-Hydroxydodecanoyl-[acyl-carrier protein] -> Water + trans-Dodec-2-enoyl-[acyl-carrier protein] | cytosol | 4.2.1.59 | - | -
enoyl-[acyl-carrier-protein] reductase (NADH) (n-C12:0) | proton + Nicotinamide adenine dinucleotide - reduced + trans-Dodec-2-enoyl-[acyl-carrier protein] -> Dodecanoyl-ACP (n-C12:0ACP) + Nicotinamide adenine dinucleotide | cytosol | 1.3.1.9 | SEEE7015_RS32135 | -
10-methyl-dodecanoyl-ACPmalonyl-[acyl-carrier-protein] C-acyltransferase (decarboxylating) | 10-methyl-dodecanoyl-ACP + proton + Malonyl-[acyl-carrier protein] -> 12-methyl-3-oxo-tetra-decanoyl-ACP + acyl carrier protein + Carbon dioxide | cytosol | 2.3.1.41 | SEEE7015_RS37135 and SEEE7015_RS37115 | -
12-methyl-3-oxo-tetra-decanoyl-ACPNADP+ oxidoreductase | 12-methyl-3-oxo-tetra-decanoyl-ACP + proton + Nicotinamide adenine dinucleotide phosphate - reduced <-> 12-methyl-3-hydroxy-tetra-decanoyl-ACP + Nicotinamide adenine dinucleotide phosphate | cytosol | 1.1.1.100 | SEEE7015_RS37125 | -
12-methyl-3-hydroxy-tetra-decanoyl-ACP hydro-lyase | 12-methyl-3-hydroxy-tetra-decanoyl-ACP -> 12-methyl-trans-tetra-dec-2-enoyl-ACP + Water | cytosol | 4.2.1.59 | - | -
12-methyl-trans-tetra-dec-2-enoyl-ACPNAD+ oxidoreductase (A-specific) | 12-methyl-trans-tetra-dec-2-enoyl-ACP + proton + Nicotinamide adenine dinucleotide - reduced -> 12-methyl-tetra-decanoyl-ACP + Nicotinamide adenine dinucleotide | cytosol | 1.3.1.9 | SEEE7015_RS32135 | -
12-methyl-tetra-decanoyl-ACPmalonyl-[acyl-carrier-protein] C-acyltransferase (decarboxylating) | 12-methyl-tetra-decanoyl-ACP + proton + Malonyl-[acyl-carrier protein] -> 14-methyl-3-oxo-hexa-decanoyl-ACP + acyl carrier protein + Carbon dioxide | cytosol | 2.3.1.41 | SEEE7015_RS37135 and SEEE7015_RS37115 | -
14-methyl-3-oxo-hexa-decanoyl-ACPNADP+ oxidoreductase | 14-methyl-3-oxo-hexa-decanoyl-ACP + proton + Nicotinamide adenine dinucleotide phosphate - reduced <-> 14-methyl-3-hydroxy-hexa-decanoyl-ACP + Nicotinamide adenine dinucleotide phosphate | cytosol | 1.1.1.100 | SEEE7015_RS37125 | -
14-methyl-3-hydroxy-hexa-decanoyl-ACP hydro-lyase | 14-methyl-3-hydroxy-hexa-decanoyl-ACP -> 14-methyl-trans-hexa-dec-2-enoyl-ACP + Water | cytosol | 4.2.1.59 | - | -
14-methyl-trans-hexa-dec-2-enoyl-ACPNAD+ oxidoreductase (A-specific) | 14-methyl-trans-hexa-dec-2-enoyl-ACP + proton + Nicotinamide adenine dinucleotide - reduced -> 14-methyl-hexa-decanoyl-ACP + Nicotinamide adenine dinucleotide | cytosol | 1.3.1.9 | SEEE7015_RS32135 | -
11-methyl-dodecanoyl-ACPmalonyl-[acyl-carrier-protein] C-acyltransferase (decarboxylating) | 11-methyl-dodecanoyl-ACP + proton + Malonyl-[acyl-carrier protein] -> 13-methyl-3-oxo-tetra-decanoyl-ACP + acyl carrier protein + Carbon dioxide | cytosol | 2.3.1.41 | SEEE7015_RS37115 and SEEE7015_RS37135 | -
13-methyl-3-oxo-tetra-decanoyl-ACPNADP+ oxidoreductase | 13-methyl-3-oxo-tetra-decanoyl-ACP + proton + Nicotinamide adenine dinucleotide phosphate - reduced <-> 13-methyl-3-hydroxy-tetra-decanoyl-ACP + Nicotinamide adenine dinucleotide phosphate | cytosol | 1.1.1.100 | SEEE7015_RS37125 | -
13-methyl-3-hydroxy-tetra-decanoyl-ACP hydro-lyase | 13-methyl-3-hydroxy-tetra-decanoyl-ACP -> 13-methyl-trans-tetra-dec-2-enoyl-ACP + Water | cytosol | 4.2.1.59 | - | -
13-methyl-trans-tetra-dec-2-enoyl-ACPNAD+ oxidoreductase (A-specific) | 13-methyl-trans-tetra-dec-2-enoyl-ACP + proton + Nicotinamide adenine dinucleotide - reduced -> 13-methyl-tetra-decanoyl-ACP + Nicotinamide adenine dinucleotide | cytosol | 1.3.1.9 | SEEE7015_RS32135 | -
13-methyl-tetra-decanoyl-ACPmalonyl-[acyl-carrier-protein] C-acyltransferase (decarboxylating) | 13-methyl-tetra-decanoyl-ACP + proton + Malonyl-[acyl-carrier protein] -> 15-methyl-3-oxo-hexa-decanoyl-ACP + acyl carrier protein + Carbon dioxide | cytosol | 2.3.1.41 | SEEE7015_RS37135 and SEEE7015_RS37115 | -
15-methyl-3-oxo-hexa-decanoyl-ACPNADP+ oxidoreductase | 15-methyl-3-oxo-hexa-decanoyl-ACP + proton + Nicotinamide adenine dinucleotide phosphate - reduced <-> 15-methyl-3-hydroxy-hexa-decanoyl-ACP + Nicotinamide adenine dinucleotide phosphate | cytosol | 1.1.1.100 | SEEE7015_RS37125 | -
15-methyl-3-hydroxy-hexa-decanoyl-ACP hydro-lyase | 15-methyl-3-hydroxy-hexa-decanoyl-ACP -> 15-methyl-trans-hexa-dec-2-enoyl-ACP + Water | cytosol | 4.2.1.59 | - | -
15-methyl-trans-hexa-dec-2-enoyl-ACPNAD+ oxidoreductase (A-specific) | 15-methyl-trans-hexa-dec-2-enoyl-ACP + proton + Nicotinamide adenine dinucleotide - reduced -> 15-methyl-hexa-decanoyl-ACP + Nicotinamide adenine dinucleotide | cytosol | 1.3.1.9 | SEEE7015_RS32135 | -
12-methyl-tridecanoyl-ACPmalonyl-[acyl-carrier-protein] C-acyltransferase (decarboxylating) | 12-methyl-tridecanoyl-ACP + proton + Malonyl-[acyl-carrier protein] -> 14-methyl-3-oxo-pentadecanoyl-ACP + acyl carrier protein + Carbon dioxide | cytosol | 2.3.1.41 | SEEE7015_RS37115 and SEEE7015_RS37135 | -
14-methyl-3-oxo-pentadecanoyl-ACPNADP+ oxidoreductase | 14-methyl-3-oxo-pentadecanoyl-ACP + proton + Nicotinamide adenine dinucleotide phosphate - reduced <-> 14-methyl-3-hydroxy-pentadecanoyl-ACP + Nicotinamide adenine dinucleotide phosphate | cytosol | 1.1.1.100 | SEEE7015_RS37125 | -
2-methylpropionyl-ACPmalonyl-[acyl-carrier-protein] C-acyltransferase (decarboxylating) | 2-methylpropionyl-ACP,isobutyryl-ACP + proton + Malonyl-[acyl-carrier protein] -> 4-methyl-3-oxo-pentanoyl-ACP + acyl carrier protein + Carbon dioxide | cytosol | 2.3.1.41 | SEEE7015_RS37115 and SEEE7015_RS37135 | -
4-methyl-3-oxo-pentanoyl-ACPNADP+ oxidoreductase | 4-methyl-3-oxo-pentanoyl-ACP + proton + Nicotinamide adenine dinucleotide phosphate - reduced <-> 4-methyl-3-hydroxy-pentanoyl-ACP + Nicotinamide adenine dinucleotide phosphate | cytosol | 1.1.1.100 | SEEE7015_RS37125 | -
3-methylbutanoyl-ACPmalonyl-[acyl-carrier-protein] C-acyltransferase (decarboxylating) | 3-methylbutanoyl-ACP,isovaleryl-ACP + proton + Malonyl-[acyl-carrier protein] -> 5-methyl-3-oxo-hexanoyl-ACP + acyl carrier protein + Carbon dioxide | cytosol | 2.3.1.41 | SEEE7015_RS37115 and SEEE7015_RS37135 | -
5-methyl-3-oxo-hexanoyl-ACPNADP+ oxidoreductase | 5-methyl-3-oxo-hexanoyl-ACP + proton + Nicotinamide adenine dinucleotide phosphate - reduced <-> 5-methyl-3-hydroxy-hexanoyl-ACP + Nicotinamide adenine dinucleotide phosphate | cytosol | 1.1.1.100 | SEEE7015_RS37125 | -
5-methyl-3-hydroxy-hexanoyl-ACP hydro-lyase | 5-methyl-3-hydroxy-hexanoyl-ACP -> 5-methyl-trans-hex-2-enoyl-ACP + Water | cytosol | 4.2.1.59 | - | -
5-methyl-trans-hex-2-enoyl-ACPNAD+ oxidoreductase (A-specific) | 5-methyl-trans-hex-2-enoyl-ACP + proton + Nicotinamide adenine dinucleotide - reduced -> 5-methyl-hexanoyl-ACP + Nicotinamide adenine dinucleotide | cytosol | 1.3.1.9 | SEEE7015_RS32135 | -
5-methyl-hexanoyl-ACPmalonyl-[acyl-carrier-protein] C-acyltransferase (decarboxylating) | 5-methyl-hexanoyl-ACP + proton + Malonyl-[acyl-carrier protein] -> 7-methyl-3-oxo-octanoyl-ACP + acyl carrier protein + Carbon dioxide | cytosol | 2.3.1.41 | SEEE7015_RS37135 and SEEE7015_RS37115 | -
7-methyl-3-oxo-octanoyl-ACPNADP+ oxidoreductase | 7-methyl-3-oxo-octanoyl-ACP + proton + Nicotinamide adenine dinucleotide phosphate - reduced <-> 7-methyl-3-hydroxy-octanoyl-ACP + Nicotinamide adenine dinucleotide phosphate | cytosol | 1.1.1.100 | SEEE7015_RS37125 | -
7-methyl-3-hydroxy-octanoyl-ACP hydro-lyase | 7-methyl-3-hydroxy-octanoyl-ACP -> 7-methyl-trans-oct-2-enoyl-ACP + Water | cytosol | 4.2.1.59 | - | -
7-methyl-trans-oct-2-enoyl-ACPNAD+ oxidoreductase (A-specific) | 7-methyl-trans-oct-2-enoyl-ACP + proton + Nicotinamide adenine dinucleotide - reduced -> 7-methyl-octanoyl-ACP + Nicotinamide adenine dinucleotide | cytosol | 1.3.1.9 | SEEE7015_RS32135 | -
7-methyl-octanoyl-ACPmalonyl-[acyl-carrier-protein] C-acyltransferase (decarboxylating) | 7-methyl-octanoyl-ACP + proton + Malonyl-[acyl-carrier protein] -> 9-methyl-3-oxo-decanoyl-ACP + acyl carrier protein + Carbon dioxide | cytosol | 2.3.1.41 | SEEE7015_RS37135 and SEEE7015_RS37115 | -
9-methyl-3-oxo-decanoyl-ACPNADP+ oxidoreductase | 9-methyl-3-oxo-decanoyl-ACP + proton + Nicotinamide adenine dinucleotide phosphate - reduced <-> 9-methyl-3-hydroxy-decanoyl-ACP + Nicotinamide adenine dinucleotide phosphate | cytosol | 1.1.1.100 | SEEE7015_RS37125 | -
9-methyl-3-hydroxy-decanoyl-ACP hydro-lyase | 9-methyl-3-hydroxy-decanoyl-ACP -> 9-methyl-trans-dec-2-enoyl-ACP + Water | cytosol | 4.2.1.59 | - | -
9-methyl-trans-dec-2-enoyl-ACPNAD+ oxidoreductase (A-specific) | 9-methyl-trans-dec-2-enoyl-ACP + proton + Nicotinamide adenine dinucleotide - reduced -> 9-methyl-decanoyl-ACP + Nicotinamide adenine dinucleotide | cytosol | 1.3.1.9 | SEEE7015_RS32135 | -
9-methyl-decanoyl-ACPmalonyl-[acyl-carrier-protein] C-acyltransferase (decarboxylating) | 9-methyl-decanoyl-ACP + proton + Malonyl-[acyl-carrier protein] -> 11-methyl-3-oxo-dodecanoyl-ACP + acyl carrier protein + Carbon dioxide | cytosol | 2.3.1.41 | SEEE7015_RS37135 and SEEE7015_RS37115 | -
11-methyl-3-oxo-dodecanoyl-ACPNADP+ oxidoreductase | 11-methyl-3-oxo-dodecanoyl-ACP + proton + Nicotinamide adenine dinucleotide phosphate - reduced <-> 11-methyl-3-hydroxy-dodecanoyl-ACP + Nicotinamide adenine dinucleotide phosphate | cytosol | 1.1.1.100 | SEEE7015_RS37125 | -
11-methyl-3-hydroxy-dodecanoyl-ACP hydro-lyase | 11-methyl-3-hydroxy-dodecanoyl-ACP -> 11-methyl-trans-dodec-2-enoyl-ACP + Water | cytosol | 4.2.1.59 | - | -
11-methyl-trans-dodec-2-enoyl-ACPNAD+ oxidoreductase (A-specific) | 11-methyl-trans-dodec-2-enoyl-ACP + proton + Nicotinamide adenine dinucleotide - reduced -> 11-methyl-dodecanoyl-ACP + Nicotinamide adenine dinucleotide | cytosol | 1.3.1.9 | SEEE7015_RS32135 | -
4-methyl-3-oxo-hexanoyl-ACPmalonyl-[acyl-carrier-protein] C-acyltransferase (decarboxylating) | 2-methylbutanoyl-ACP,2-methylbutyryl-ACP + proton + Malonyl-[acyl-carrier protein] -> 4-methyl-3-oxo-hexanoyl-ACP + acyl carrier protein + Carbon dioxide | cytosol | 2.3.1.41 | SEEE7015_RS37135 and SEEE7015_RS37115 | -
4-methyl-3-oxo-hexanoyl-ACPNADP+ oxidoreductase | 4-methyl-3-oxo-hexanoyl-ACP + proton + Nicotinamide adenine dinucleotide phosphate - reduced <-> 4-methyl-3-hydroxy-hexanoyl-ACP + Nicotinamide adenine dinucleotide phosphate | cytosol | 1.1.1.100 | SEEE7015_RS37125 | -
4-methyl-3-hydroxy-hexanoyl-ACP hydro-lyase | 4-methyl-3-hydroxy-hexanoyl-ACP -> 4-methyl-trans-hex-2-enoyl-ACP + Water | cytosol | 4.2.1.59 | - | -
4-methyl-trans-hex-2-enoyl-ACPNAD+ oxidoreductase (A-specific) | 4-methyl-trans-hex-2-enoyl-ACP + proton + Nicotinamide adenine dinucleotide - reduced -> 4-methyl-hexanoyl-ACP + Nicotinamide adenine dinucleotide | cytosol | 1.3.1.9 | SEEE7015_RS32135 | -
4-methyl-hexanoyl-ACPmalonyl-[acyl-carrier-protein] C-acyltransferase (decarboxylating) | 4-methyl-hexanoyl-ACP + proton + Malonyl-[acyl-carrier protein] -> 6-methyl-3-oxo-octanoyl-ACP + acyl carrier protein + Carbon dioxide | cytosol | 2.3.1.41 | SEEE7015_RS37115 and SEEE7015_RS37135 | -
6-methyl-3-oxo-octanoyl-ACPNADP+ oxidoreductase | 6-methyl-3-oxo-octanoyl-ACP + proton + Nicotinamide adenine dinucleotide phosphate - reduced <-> 6-methyl-3-hydroxy-octanoyl-ACP + Nicotinamide adenine dinucleotide phosphate | cytosol | 1.1.1.100 | SEEE7015_RS37125 | -
6-methyl-3-hydroxy-octanoyl-ACP hydro-lyase | 6-methyl-3-hydroxy-octanoyl-ACP -> 6-methyl-trans-oct-2-enoyl-ACP + Water | cytosol | 4.2.1.59 | - | -
6-methyl-trans-oct-2-enoyl-ACPNAD+ oxidoreductase (A-specific) | 6-methyl-trans-oct-2-enoyl-ACP + proton + Nicotinamide adenine dinucleotide - reduced -> 6-methyl-octanoyl-ACP + Nicotinamide adenine dinucleotide | cytosol | 1.3.1.9 | SEEE7015_RS32135 | -
6-methyl-octanoyl-ACPmalonyl-[acyl-carrier-protein] C-acyltransferase (decarboxylating) | 6-methyl-octanoyl-ACP + proton + Malonyl-[acyl-carrier protein] -> 8-methyl-3-oxo-decanoyl-ACP + acyl carrier protein + Carbon dioxide | cytosol | 2.3.1.41 | SEEE7015_RS37135 and SEEE7015_RS37115 | -
8-methyl-3-oxo-decanoyl-ACPNADP+ oxidoreductase | 8-methyl-3-oxo-decanoyl-ACP + proton + Nicotinamide adenine dinucleotide phosphate - reduced <-> 8-methyl-3-hydroxy-decanoyl-ACP + Nicotinamide adenine dinucleotide phosphate | cytosol | 1.1.1.100 | SEEE7015_RS37125 | -
8-methyl-3-hydroxy-decanoyl-ACP hydro-lyase | 8-methyl-3-hydroxy-decanoyl-ACP -> 8-methyl-trans-dec-2-enoyl-ACP + Water | cytosol | 4.2.1.59 | - | -
8-methyl-trans-dec-2-enoyl-ACPNAD+ oxidoreductase (A-specific) | 8-methyl-trans-dec-2-enoyl-ACP + proton + Nicotinamide adenine dinucleotide - reduced -> 8-methyl-decanoyl-ACP + Nicotinamide adenine dinucleotide | cytosol | 1.3.1.9 | SEEE7015_RS32135 | -
8-methyl-decanoyl-ACPmalonyl-[acyl-carrier-protein] C-acyltransferase (decarboxylating) | 8-methyl-decanoyl-ACP + proton + Malonyl-[acyl-carrier protein] -> 10-methyl-3-oxo-dodecanoyl-ACP + acyl carrier protein + Carbon dioxide | cytosol | 2.3.1.41 | SEEE7015_RS37135 and SEEE7015_RS37115 | -
10-methyl-3-oxo-dodecanoyl-ACPNADP+ oxidoreductase | 10-methyl-3-oxo-dodecanoyl-ACP + proton + Nicotinamide adenine dinucleotide phosphate - reduced <-> 10-methyl-3-hydroxy-dodecanoyl-ACP + Nicotinamide adenine dinucleotide phosphate | cytosol | 1.1.1.100 | SEEE7015_RS37125 | -
10-methyl-3-hydroxy-dodecanoyl-ACP hydro-lyase | 10-methyl-3-hydroxy-dodecanoyl-ACP -> 10-methyl-trans-dodec-2-enoyl-ACP + Water | cytosol | 4.2.1.59 | - | -
10-methyl-trans-dodec-2-enoyl-ACPNAD+ oxidoreductase (A-specific) | 10-methyl-trans-dodec-2-enoyl-ACP + proton + Nicotinamide adenine dinucleotide - reduced -> 10-methyl-dodecanoyl-ACP + Nicotinamide adenine dinucleotide | cytosol | 1.3.1.9 | SEEE7015_RS32135 | -
4-methyl-pentanoyl-ACPmalonyl-[acyl-carrier-protein] C-acyltransferase (decarboxylating) | 4-methyl-pentanoyl-ACP + proton + Malonyl-[acyl-carrier protein] -> 6-methyl-3-oxo-heptanoyl-ACP + acyl carrier protein + Carbon dioxide | cytosol | 2.3.1.41 | SEEE7015_RS37115 and SEEE7015_RS37135 | -
6-methyl-3-oxo-heptanoyl-ACPNADP+ oxidoreductase | 6-methyl-3-oxo-heptanoyl-ACP + proton + Nicotinamide adenine dinucleotide phosphate - reduced <-> 6-methyl-3-hydroxy-heptanoyl-ACP + Nicotinamide adenine dinucleotide phosphate | cytosol | 1.1.1.100 | SEEE7015_RS37125 | -
3-oxoacyl-[acyl-carrier-protein] synthase (n-C6:0) | Butyryl-ACP (n-C4:0ACP) + proton + Malonyl-[acyl-carrier protein] -> 3-Oxohexanoyl-[acyl-carrier protein] + acyl carrier protein + Carbon dioxide | cytosol | 2.3.1.41 | (SEEE7015_RS37135 and SEEE7015_RS37115) or SEEE7015_RS40510 | -
3-oxoacyl-[acyl-carrier-protein] reductase (n-C6:0) | 3-Oxohexanoyl-[acyl-carrier protein] + proton + Nicotinamide adenine dinucleotide phosphate - reduced <-> (R)-3-Hydroxyhexanoyl-[acyl-carrier protein] + Nicotinamide adenine dinucleotide phosphate | cytosol | 1.1.1.100 | SEEE7015_RS37125 | -
3-hydroxyacyl-[acyl-carrier-protein] dehydratase (n-C6:0) | (R)-3-Hydroxyhexanoyl-[acyl-carrier protein] -> Water + trans-Hex-2-enoyl-[acyl-carrier protein] | cytosol | 4.2.1.59 | - | -
enoyl-[acyl-carrier-protein] reductase (NADH) (n-C6:0) | proton + Nicotinamide adenine dinucleotide - reduced + trans-Hex-2-enoyl-[acyl-carrier protein] -> Hexanoyl-ACP (n-C6:0ACP) + Nicotinamide adenine dinucleotide | cytosol | 1.3.1.9 | SEEE7015_RS32135 | -
3-oxoacyl-[acyl-carrier-protein] synthase (n-C8:0) | proton + Hexanoyl-ACP (n-C6:0ACP) + Malonyl-[acyl-carrier protein] -> 3-Oxooctanoyl-[acyl-carrier protein] + acyl carrier protein + Carbon dioxide | cytosol | 2.3.1.41 | (SEEE7015_RS37135 and SEEE7015_RS37115) or SEEE7015_RS40510 | -
3-oxoacyl-[acyl-carrier-protein] reductase (n-C8:0) | 3-Oxooctanoyl-[acyl-carrier protein] + proton + Nicotinamide adenine dinucleotide phosphate - reduced <-> (R)-3-Hydroxyoctanoyl-[acyl-carrier protein] + Nicotinamide adenine dinucleotide phosphate | cytosol | 1.1.1.100 | SEEE7015_RS37125 | -
3-hydroxyacyl-[acyl-carrier-protein] dehydratase (n-C8:0) | (R)-3-Hydroxyoctanoyl-[acyl-carrier protein] -> Water + trans-Oct-2-enoyl-[acyl-carrier protein] | cytosol | 4.2.1.59 | - | -
enoyl-[acyl-carrier-protein] reductase (NADH) (n-C8:0) | proton + Nicotinamide adenine dinucleotide - reduced + trans-Oct-2-enoyl-[acyl-carrier protein] -> Nicotinamide adenine dinucleotide + Octanoyl-ACP (n-C8:0ACP) | cytosol | 1.3.1.9 | SEEE7015_RS32135 | -
6-methyl-heptanoyl-ACPmalonyl-[acyl-carrier-protein] C-acyltransferase (decarboxylating) | 6-methyl-heptanoyl-ACP + proton + Malonyl-[acyl-carrier protein] -> 8-methyl-3-oxo-nonanoyl-ACP + acyl carrier protein + Carbon dioxide | cytosol | 2.3.1.41 | SEEE7015_RS37115 and SEEE7015_RS37135 | -
8-methyl-3-oxo-nonanoyl-ACPNADP+ oxidoreductase | 8-methyl-3-oxo-nonanoyl-ACP + proton + Nicotinamide adenine dinucleotide phosphate - reduced <-> 8-methyl-3-hydroxy-nonanoyl-ACP + Nicotinamide adenine dinucleotide phosphate | cytosol | 1.1.1.100 | SEEE7015_RS37125 | -
8-methyl-nonanoyl-ACPmalonyl-[acyl-carrier-protein] C-acyltransferase (decarboxylating) | 8-methyl-nonanoyl-ACP + proton + Malonyl-[acyl-carrier protein] -> 10-methyl-3-oxo-undecanoyl-ACP + acyl carrier protein + Carbon dioxide | cytosol | 2.3.1.41 | SEEE7015_RS37135 and SEEE7015_RS37115 | -
10-methyl-3-oxo-undecanoyl-ACPNADP+ oxidoreductase | 10-methyl-3-oxo-undecanoyl-ACP + proton + Nicotinamide adenine dinucleotide phosphate - reduced <-> 10-methyl-3-hydroxy-undecanoyl-ACP + Nicotinamide adenine dinucleotide phosphate | cytosol | 1.1.1.100 | SEEE7015_RS37125 | -
beta-ketoacyl-ACP synthase | Acetyl-ACP + proton + Malonyl-[acyl-carrier protein] -> acyl carrier protein + Acetoacetyl-ACP + Carbon dioxide | cytosol | 2.3.1.41 | (SEEE7015_RS37115 and SEEE7015_RS37135) or SEEE7015_RS40510 | -
3-oxoacyl-[acyl-carrier-protein] reductase (n-C4:0) | Acetoacetyl-ACP + proton + Nicotinamide adenine dinucleotide phosphate - reduced <-> (3R)-3-Hydroxyacyl-[acyl-carrier protein] + Nicotinamide adenine dinucleotide phosphate | cytosol | 1.1.1.100 | SEEE7015_RS37125 | -
3-hydroxyacyl-[acyl-carrier-protein] dehydratase (n-C4:0) | (3R)-3-Hydroxyacyl-[acyl-carrier protein] -> But-2-enoyl-[acyl-carrier protein] + Water | cytosol | 4.2.1.59 | - | -
enoyl-[acyl-carrier-protein] reductase (NADH) (n-C4:0) | But-2-enoyl-[acyl-carrier protein] + proton + Nicotinamide adenine dinucleotide - reduced -> Butyryl-ACP (n-C4:0ACP) + Nicotinamide adenine dinucleotide | cytosol | 1.3.1.9 | SEEE7015_RS32135 | -
12-methyl-trans-tridec-2-enoyl-ACPNAD+ oxidoreductase (A-specific) | 12-methyl-trans-tridec-2-enoyl-ACP + proton + Nicotinamide adenine dinucleotide - reduced -> 12-methyl-tridecanoyl-ACP + Nicotinamide adenine dinucleotide | cytosol | 1.3.1.9 | SEEE7015_RS32135 | -
14-methyl-trans-pentadec-2-enoyl-ACPNAD+ oxidoreductase (A-specific) | 14-methyl-trans-pentadec-2-enoyl-ACP + proton + Nicotinamide adenine dinucleotide - reduced -> 14-methyl-pentadecanoyl-ACP + Nicotinamide adenine dinucleotide | cytosol | 1.3.1.9 | SEEE7015_RS32135 | -
4-methyl-trans-pent-2-enoyl-ACPNAD+ oxidoreductase (A-specific) | 4-methyl-trans-pent-2-enoyl-ACP + proton + Nicotinamide adenine dinucleotide - reduced -> 4-methyl-pentanoyl-ACP + Nicotinamide adenine dinucleotide | cytosol | 1.3.1.9 | SEEE7015_RS32135 | -
6-methyl-trans-hept-2-enoyl-ACPNAD+ oxidoreductase (A-specific) | 6-methyl-trans-hept-2-enoyl-ACP + proton + Nicotinamide adenine dinucleotide - reduced -> 6-methyl-heptanoyl-ACP + Nicotinamide adenine dinucleotide | cytosol | 1.3.1.9 | SEEE7015_RS32135 | -
8-methyl-trans-non-2-enoyl-ACPNAD+ oxidoreductase (A-specific) | 8-methyl-trans-non-2-enoyl-ACP + proton + Nicotinamide adenine dinucleotide - reduced -> 8-methyl-nonanoyl-ACP + Nicotinamide adenine dinucleotide | cytosol | 1.3.1.9 | SEEE7015_RS32135 | -
3-hydroxyacyl-CoA dehydratase (3-hydroxyisobutyryl-CoA) | 2-Methylprop-2-enoyl-CoA + Water -> (S)-3-Hydroxyisobutyryl-CoA | cytosol | 4.2.1.17 | SEEE7015_RS46255 or SEEE7015_RS40560 | -
2-Methylprop-2-enoyl-CoA (2-Methylbut-2-enoyl-CoA) | 2-methylcrotonoyl-CoA(4-) + Water <-> (2S,3S)-3-hydroxy-2-methylbutanoyl-CoA(4-) | cytosol | 4.2.1.17 | SEEE7015_RS46255 or SEEE7015_RS40560 | -
3-hydroxyacyl-CoA dehydrogenase (2-Methylacetoacetyl-CoA) | (2S,3S)-3-hydroxy-2-methylbutanoyl-CoA(4-) + Nicotinamide adenine dinucleotide <-> 2-methylacetoacetyl-CoA(4-) + proton + Nicotinamide adenine dinucleotide - reduced | cytosol | 1.1.1.35 | unknown gene and (SEEE7015_RS40560 or SEEE7015_RS46255) | -
Fatty-Acid- Coenzyme A Ligase (Tetradecanoate) | ATP + Coenzyme A + tetradecanoate (n-C14:0) -> AMP + Diphosphate + Tetradecanoyl-CoA (n-C14:0CoA) | cytosol | 6.2.1.3 | SEEE7015_RS32700 | -
C160 Fatty Acid Activation | ATP + Coenzyme A + Hexadecanoate (n-C16:0) -> AMP + Palmitoyl-CoA (n-C16:0CoA) + Diphosphate | cytosol | 6.2.1.3 | SEEE7015_RS32700 | -
Fatty-Acid- Coenzyme A Ligase (Hexadecenoate) | ATP + Coenzyme A + Hexadecenoate (n-C16:1) <-> AMP + Hexadecenoyl-CoA (n-C16:1CoA) + Diphosphate | cytosol | - | SEEE7015_RS32700 | -
C180 Fatty Acid Activation | ATP + Coenzyme A + octadecanoate (n-C18:0) -> AMP + Diphosphate + Stearoyl-CoA (n-C18:0CoA) | cytosol | 6.2.1.3 | SEEE7015_RS32700 | -
C181 Fatty Acid Activation | ATP + Coenzyme A + octadecenoate (n-C18:1) -> AMP + Octadecenoyl-CoA (n-C18:1CoA) + Diphosphate | cytosol | 6.2.1.3 | SEEE7015_RS32700 | -
fatty-acid--CoA ligase (ANTEISO15) | ATP + Coenzyme A + Fatty acid (Anteiso-C15:0) <-> fa4coa,Anteiso-C15:0 CoA Anteisopentadecanoyl-CoA + AMP + Diphosphate | cytosol | 6.2.1.3 | SEEE7015_RS32700 | -
fatty-acid--CoA ligase (ANTEISO17) | ATP + Coenzyme A + Fatty acid (Anteiso-C17:0) <-> fa12coa,Anteiso-C17:0 CoA Anteisoheptadecanoyl-CoA + AMP + Diphosphate | cytosol | 6.2.1.3 | SEEE7015_RS32700 | -
fatty-acid--CoA ligase (ISO14) | ATP + Coenzyme A + Fatty acid (Iso-C14:0) <-> AMP + fa1coa,Iso-C14:0 CoA Isotetradecanoyl-CoA + Diphosphate | cytosol | 6.2.1.3 | SEEE7015_RS32700 | -
fatty-acid--CoA ligase (ISO15) | ATP + Coenzyme A + Fatty acid (Iso-C15:0) <-> AMP + fa3coa,Iso-C15:0 CoA Isopentadecanoyl-CoA + Diphosphate | cytosol | 6.2.1.3 | SEEE7015_RS32700 | -
fatty-acid--CoA ligase (ISO16) | ATP + Coenzyme A + Fatty acid (iso-C16:0) <-> AMP + fa6coa,Iso-C16:0 CoA Isohexadecanoyl-CoA + Diphosphate | cytosol | 6.2.1.3 | SEEE7015_RS32700 | -
fatty-acid--CoA ligase (ISO17) | ATP + Coenzyme A + Fatty acid (Iso-C17:0) <-> AMP + fa11coa, Iso-C17:0 CoA Isoheptadecanoyl-CoA + Diphosphate | cytosol | 6.2.1.3 | SEEE7015_RS32700 | -
3-hydroxyacyl-CoA dehydrogenase (acetoacetyl-CoA) | Acetoacetyl-CoA + proton + Nicotinamide adenine dinucleotide - reduced <-> (S)-3-hydroxybutanoyl-CoA(4-) + Nicotinamide adenine dinucleotide | cytosol | 1.1.1.35 | (SEEE7015_RS46255 or SEEE7015_RS40560) and unknown gene | -
3-hydroxyacyl-CoA dehydratase (3-hydroxybutanoyl-CoA) | (S)-3-hydroxybutanoyl-CoA(4-) <-> crotonoyl-CoA(4-) + Water | cytosol | 4.2.1.17 | SEEE7015_RS46255 or SEEE7015_RS40560 | -
3-hydroxyacyl-CoA dehydrogenase (3-oxohexanoyl-CoA) | 3-Oxohexanoyl-CoA + proton + Nicotinamide adenine dinucleotide - reduced <-> (S)-3-Hydroxyhexanoyl-CoA + Nicotinamide adenine dinucleotide | cytosol | 1.1.1.35 | unknown gene and (SEEE7015_RS46255 or SEEE7015_RS40560) | -
3-hydroxyacyl-CoA dehydrogenase (3-oxooctanoyl-CoA) | 3-Oxooctanoyl-CoA + proton + Nicotinamide adenine dinucleotide - reduced <-> (S)-3-Hydroxyoctanoyl-CoA + Nicotinamide adenine dinucleotide | cytosol | 1.1.1.35 | (SEEE7015_RS46255 or SEEE7015_RS40560) and unknown gene | -
3-hydroxyacyl-CoA dehydratase (3-hydroxyoctanoyl-CoA) | (S)-3-Hydroxyoctanoyl-CoA <-> Water + trans-Oct-2-enoyl-CoA | cytosol | 4.2.1.17 | SEEE7015_RS40560 or SEEE7015_RS46255 | -
3-hydroxyacyl-CoA dehydrogenase (3-oxodecanoyl-CoA) | 3-Oxodecanoyl-CoA + proton + Nicotinamide adenine dinucleotide - reduced <-> (S)-3-Hydroxydecanoyl-CoA + Nicotinamide adenine dinucleotide | cytosol | 1.1.1.35 | (SEEE7015_RS46255 or SEEE7015_RS40560) and unknown gene | -
3-hydroxyacyl-CoA dehydratase (3-hydroxydecanoyl-CoA) | (S)-3-Hydroxydecanoyl-CoA <-> trans-Dec-2-enoyl-CoA + Water | cytosol | 4.2.1.17 | SEEE7015_RS40560 or SEEE7015_RS46255 | -
3-hydroxyacyl-CoA dehydrogenase (3-oxododecanoyl-CoA) | 3-Oxododecanoyl-CoA + proton + Nicotinamide adenine dinucleotide - reduced <-> (S)-3-Hydroxydodecanoyl-CoA + Nicotinamide adenine dinucleotide | cytosol | 1.1.1.35 | (SEEE7015_RS40560 or SEEE7015_RS46255) and unknown gene | -
3-hydroxyacyl-CoA dehydratase (3-hydroxydodecanoyl-CoA) | (S)-3-Hydroxydodecanoyl-CoA <-> trans-Dodec-2-enoyl-CoA + Water | cytosol | 4.2.1.17 | SEEE7015_RS46255 or SEEE7015_RS40560 | -
3-hydroxyacyl-CoA dehydrogenase (3-oxotetradecanoyl-CoA) | 3-Oxotetradecanoyl-CoA + proton + Nicotinamide adenine dinucleotide - reduced <-> (S)-3-Hydroxytetradecanoyl-CoA + Nicotinamide adenine dinucleotide | cytosol | 1.1.1.35 | (SEEE7015_RS46255 or SEEE7015_RS40560) and unknown gene | -
3-hydroxyacyl-CoA dehydratase (3-hydroxytetradecanoyl-CoA) | (S)-3-Hydroxytetradecanoyl-CoA <-> Water + trans-Tetradec-2-enoyl-CoA | cytosol | 4.2.1.17 | SEEE7015_RS46255 or SEEE7015_RS40560 | -
3-hydroxyacyl-CoA dehydrogenase (3-oxohexadecanoyl-CoA) | 3-oxopalmitoyl-CoA(4-) + proton + Nicotinamide adenine dinucleotide - reduced <-> (S)-3-Hydroxyhexadecanoyl-CoA + Nicotinamide adenine dinucleotide | cytosol | 1.1.1.35 | (SEEE7015_RS40560 or SEEE7015_RS46255) and unknown gene | -
3-hydroxyacyl-CoA dehydratase (3-hydroxyhexadecanoyl-CoA) | (S)-3-Hydroxyhexadecanoyl-CoA <-> Water + trans-Hexadec-2-enoyl-CoA | cytosol | 4.2.1.17 | SEEE7015_RS40560 or SEEE7015_RS46255 | -
3-hydroxyadipyl-CoA dehydrogenase (NADH) | (3S)-3-Hydroxyadipyl-CoA + Nicotinamide adenine dinucleotide -> proton + Nicotinamide adenine dinucleotide - reduced + 3-Oxoadipyl-CoA | cytosol | 1.1.1.35 | (SEEE7015_RS40560 or SEEE7015_RS46255) and unknown gene | -

Genes: SEEE7015_RS37125, SEEE7015_RS37135, SEEE7015_RS37115, SEEE7015_RS40510, SEEE7015_RS32135, SEEE7015_RS46255, SEEE7015_RS40560, SEEE7015_RS32700

Subsystem: Fatty acid synthesis